Organism: Saccharomyces cerevisiae S288C
Source: YMDB

Reactions of these enzymes among the pathway's metabolites
1. PA(14:1(9Z)/14:1(9Z)) + Hydrogen Ion + Cytidine triphosphate => Pyrophosphate + CDP-DG(14:1(9Z)/14:1(9Z)); enzyme: Phosphatidate cytidylyltransferase (CDS1), Phosphatidate cytidylyltransferase, mitochondrial (TAM41)
2. CDP-DG(14:1(9Z)/14:1(9Z)) + Glycerol 3-phosphate => PGP(16:0/16:0) + Hydrogen Ion + Cytidine monophosphate; enzyme: CDP-diacylglycerol--glycerol-3-phosphate 3-phosphatidyltransferase (PGS1)
3. PGP(16:0/16:0) + water => phosphate + PG(16:0/16:0); enzyme: Phosphatidylglycerophosphatase GEP4, mitochondrial (GEP4)
4. PG(16:0/16:0) + CDP-DG(15:1(9Z)/25:1(9Z)) => Cytidine monophosphate + Hydrogen Ion + CL(14:1(9Z)/14:1(9Z)/15:1(9Z)/25:1(9Z)); enzyme: Cardiolipin synthase (CRD1)
5. CL(14:1(9Z)/14:1(9Z)/15:1(9Z)/25:1(9Z)) => 1-MLCL(0:0/16:0/16:0/16:0); enzyme: Cld1p (N1P9W4)
6. 2-MLCL(16:0/16:0/16:0/0:0) => CL(14:1(9Z)/14:1(9Z)/15:1(9Z)/25:1(9Z)); enzyme: Taz1p (N1NWI7)

Proteins
Probable 1-acyl-sn-glycerol-3-phosphate acyltransferase (SLC1, YDL052C, P33333); Glycerol-3-phosphate O-acyltransferase 1 (GPT1, YBL011W, P32784); Glycerol-3-phosphate O-acyltransferase 2 (GPT2, YKR067W, P36148); Lysophospholipid acyltransferase (ALE1, YOR175C, Q08548); CDP-diacylglycerol--glycerol-3-phosphate 3-phosphatidyltransferase (PGS1, YCL004W, P25578); Phosphatidate cytidylyltransferase (CDS1, YBR029C, P38221); Cardiolipin synthase (CRD1, YDL142C, Q07560); Lipase 5 (TGL5, YOR081C, Q12043); Lipase 4 (TGL4, YKR089C, P36165); Phosphatidylglycerophosphatase GEP4, mitochondrial (GEP4, YHR100C, P38812); Taz1p (N1NWI7); Cld1p (N1P9W4); Mitochondrial distribution and morphology protein 35 (MDM35, YKL053C-A, O60200); Mitochondrial distribution and morphology protein 10 (MDM10, YAL010C, P18409); Maintenance of mitochondrial morphology protein 1 (MMM1, YLL006W, P41800); Mitochondrial distribution and morphology protein 34 (MDM34, YGL219C, P53083); Phosphatidate cytidylyltransferase, mitochondrial (TAM41, YGR046W, P53230); Protein UPS1, mitochondrial (UPS1, YLR193C, Q05776); Lysophosphatidic acid:oleoyl-CoA acyltransferase 1 (LOA1, YPR139C, Q06508); Mitochondrial distribution and morphology protein 12 (MDM12, YOL009C, Q92328)

Metabolites
Coenzyme A; Glycerol 3-phosphate; Pyrophosphate; LPA(16:0/0:0); Cytidine triphosphate; Palmityl-CoA; Dihydroxyacetone phosphate; Cytidine monophosphate; NADPH; NADP; hexadec-2-enoyl-CoA; palmitoyl-CoA; hydron; water; phosphate; PA(16:0/16:1(9Z)); CL(14:1(9Z)/14:1(9Z)/15:1(9Z)/25:1(9Z)); 1-MLCL(0:0/16:0/16:0/16:0); 2-MLCL(16:0/16:0/16:0/0:0); CDP-DG(14:1(9Z)/14:1(9Z)); CDP-DG(15:1(9Z)/25:1(9Z)); PA(14:1(9Z)/14:1(9Z)); PGP(16:0/16:0); PG(16:0/16:0); Glycerone phosphate

Pathway: Cardiolipin Biosynthesis CL(14:1(9Z)/14:1(9Z)/15:1(9Z)/25:1(9Z)) (PW010584)